Cardiolipin Biosynthesis CL(i-14:0/a-13:0/i-17:0/a-15:0)[rac] (SMP0358757)

Organism: Homo sapiens
Category: Metabolite Pathway / Metabolic

Description:
Cardiolipin (CL) is an important component of the inner mitochondrial membrane where it constitutes about 20% of the total lipid composition. It is essential for the optimal function of numerous enzymes that are involved in mitochondrial energy metabolism (Wikipedia). Cardiolipin biosynthesis occurs mainly in the mitochondria, but there also exists an alternative synthesis route for CDP-diacylglycerol that takes place in the endoplasmic reticulum. This second route may supplement this pathway. All membrane-localized enzymes are coloured dark green in the image. First, dihydroxyacetone phosphate (or glycerone phosphate) from glycolysis is used by the cytosolic enzyme glycerol-3-phosphate dehydrogenase [NAD(+)] to synthesize sn-glycerol 3-phosphate. Second, the mitochondrial outer membrane enzyme glycerol-3-phosphate acyltransferase esterifies an acyl-group to the sn-1 position of sn-glycerol 3-phosphate to form 1-acyl-sn-glycerol 3-phosphate (lysophosphatidic acid or LPA). Third, the enzyme 1-acyl-sn-glycerol-3-phosphate acyltransferase converts LPA into phosphatidic acid (PA or 1,2-diacyl-sn-glycerol 3-phosphate) by esterifying an acyl-group to the sn-2 position of the glycerol backbone. PA is then transferred to the inner mitochondrial membrane to continue cardiolipin synthesis. Fourth, magnesium-dependent phosphatidate cytidylyltransferase catalyzes the conversion of PA into CDP-diacylglycerol. Fifth, CDP-diacylglycerol--glycerol-3-phosphate 3-phosphatidyltransferase synthesizes phosphatidylglycerophosphate (PGP). Sixth, phosphatidylglycerophosphatase and protein-tyrosine phosphatase dephosphorylates PGP to form phosphatidylglycerol (PG). Last, cardiolipin synthase catalyzes the synthesis of cardiolipin by transferring a phosphatidyl group from a second CDP-diacylglycerol to PG. It requires a divalent metal cation cofactor.

Reactions among these elements:
1. Dihydroxyacetone phosphate + NADH => Glycerol 3-phosphate + NAD; catalyst: Glycerol-3-phosphate dehydrogenase [NAD(+)], cytoplasmic (GPD1)
2. Isotetradecanoyl-CoA + Glycerol 3-phosphate => Coenzyme A + LysoPA(i-14:0/0:0); catalyst: Glycerol-3-phosphate acyltransferase (GPAM)
3. LysoPA(i-14:0/0:0) + Anteisotridecanoyl-CoA => PA(i-14:0/a-13:0) + Coenzyme A; catalyst: 1-Acyl-sn-glycerol-3-phosphate acyltransferase epsilon (AGPAT5)
4. Cytidine triphosphate + PA(i-14:0/a-13:0) => Pyrophosphate + CDP-DG(i-14:0/a-13:0); catalyst: Phosphatidate cytidylyltransferase 2 (CDS2)
5. CDP-DG(i-14:0/a-13:0) + Glycerol 3-phosphate => PGP(i-14:0/a-13:0) + Cytidine monophosphate; catalyst: CDP-diacylglycerol--glycerol-3-phosphate 3-phosphatidyltransferase, mitochondrial (PGS1)

Proteins:
Glycerol-3-phosphate dehydrogenase [NAD(+)], cytoplasmic (GPD1, P21695); 1-Acyl-sn-glycerol-3-phosphate acyltransferase epsilon (AGPAT5, Q9NUQ2); Phosphatidate cytidylyltransferase 2 (CDS2, O95674); CDP-diacylglycerol--glycerol-3-phosphate 3-phosphatidyltransferase, mitochondrial (PGS1, Q32NB8); Phosphatidylglycerophosphatase and protein-tyrosine phosphatase 1 (PTPMT1, Q8WUK0); Cardiolipin synthase (CRLS1, Q9UJA2); Glycerol-3-phosphate acyltransferase

Genes in the diagram:
GPAM

Metabolites:
Anteisotridecanoyl-CoA; CDP-DG(i-14:0/a-13:0); CDP-DG(i-17:0/a-15:0); Coenzyme A; Cytidine monophosphate; Cytidine triphosphate; Dihydroxyacetone phosphate; Glycerol 3-phosphate; Hydrogen Ion; Isotetradecanoyl-CoA; LysoPA(i-14:0/0:0); NAD; NADH; PA(i-14:0/a-13:0); PG(16:0/16:0); PGP(i-14:0/a-13:0); Phosphate; Pyrophosphate; Water

References:
PMID 16678169, PMID 21173190, PMID 22409430, PMID 18238778, PMID 24549054, PMID 7772607, PMID 14702039, PMID 17974005